Pathway: Biosynthesis of secondary metabolites - Actinidia eriantha (wild kiwifruit) (part 3 of 6)
KEGG pathway aew01110
Organism: Actinidia eriantha (wild kiwifruit) (Eukaryotes > Plants > Eudicots > Actinidiaceae)
The steps and any description are KEGG's general ones. This genome's genes are matched to them by orthology.

[Xanthophyll cycle (module M01046, complete in this genome)]
2) Antheraxanthin <=> Zeaxanthin. Antheraxanthin + Ascorbate <=> Zeaxanthin + Dehydroascorbate + H2O (R07179, EC 1.23.5.1). Catalysed by violaxanthin de-epoxidase: NPQ1.
3) Zeaxanthin <=> Antheraxanthin. Zeaxanthin + 2 Reduced ferredoxin + 2 H+ + Oxygen <=> Antheraxanthin + 2 Oxidized ferredoxin + H2O (R06946, EC 1.14.15.21). Catalysed by zeaxanthin epoxidase: 130783178, ABA1 (130785211), 130795744.
4) Antheraxanthin <=> Violaxanthin. Antheraxanthin + 2 Reduced ferredoxin + 2 H+ + Oxygen <=> Violaxanthin + 2 Oxidized ferredoxin + H2O (R06947, EC 1.14.15.21). Catalysed by zeaxanthin epoxidase: 130783178, ABA1, 130795744.

[Zeaxanthin biosynthesis, lycopene => beta-carotene => zeaxanthin (module M01045, complete in this genome)]
1) Lycopene <=> gamma-Carotene (R05341, EC 5.5.1.19). Catalysed by lycopene beta-cyclase: 130752172, 130773292.
2) gamma-Carotene <=> beta-Carotene (R03824, EC 5.5.1.19). Catalysed by lycopene beta-cyclase: 130752172, 130773292.
3) beta-Carotene <=> beta-Cryptoxanthin. beta-Carotene + 2 Reduced ferredoxin + H+ + Oxygen <=> beta-Cryptoxanthin + 2 Oxidized ferredoxin + H2O (R07558, EC 1.14.15.24, 1.14.-.-). Catalysed by beta-carotene 3-hydroxylase: 130753097, 130773709; beta-ring hydroxylase: CYP97A3.
4) beta-Cryptoxanthin <=> Zeaxanthin. beta-Cryptoxanthin + 2 Reduced ferredoxin + H+ + Oxygen <=> Zeaxanthin + 2 Oxidized ferredoxin + H2O (R07559, EC 1.14.15.24, 1.14.-.-). Catalysed by beta-carotene 3-hydroxylase: 130753097, 130773709; beta-ring hydroxylase: CYP97A3.

[Ethylene biosynthesis, methionine => ethylene (module M00368, complete in this genome)]
1) L-Methionine <=> S-Adenosyl-L-methionine. Orthophosphate + Diphosphate + S-Adenosyl-L-methionine <=> ATP + L-Methionine + H2O (R00177, EC 2.5.1.6). Catalysed by S-adenosylmethionine synthetase: SAM-2 (130751757), 130753406, 130755607, 130757602, 130765997, 130770252, 130795887.
2) S-Adenosyl-L-methionine <=> 1-Aminocyclopropane-1-carboxylate. S-Adenosyl-L-methionine <=> 1-Aminocyclopropane-1-carboxylate + 5'-Methylthioadenosine (R00179, EC 4.4.1.14). Catalysed by 1-aminocyclopropane-1-carboxylate synthase: 130756313, 130768384, 130776939, 130787622, 130789996; 1-aminocyclopropane-1-carboxylate synthase 1/2/6: 130752677, 130753051, 130781991, 130792775.
3) 1-Aminocyclopropane-1-carboxylate <=> Ethylene. 1-Aminocyclopropane-1-carboxylate + Ascorbate + Oxygen <=> Ethylene + Cyanide ion + Dehydroascorbate + CO2 + 2 H2O (R07214, EC 1.14.17.4). Catalysed by aminocyclopropanecarboxylate oxidase: 130751431, 130752378, 130756628, 130758271, 130759649, 130776256, 130783452, 130783463, 130786338, 130788809, 130790243, 130795399.

[C10-C20 isoprenoid biosynthesis, bacteria (module M00364, complete in this genome)]
1) Dimethylallyl diphosphate + Isopentenyl diphosphate <=> Geranyl diphosphate. Dimethylallyl diphosphate + Isopentenyl diphosphate <=> Diphosphate + Geranyl diphosphate (R01658, EC 2.5.1.1). Catalysed by farnesyl diphosphate synthase: 130761149, 130790462; geranylgeranyl diphosphate synthase, type II: 130758066, 130758187, 130760014, 130769070, 130772520, 130777538, 130777635, 130779030, 130784709; geranyl diphosphate synthase: 130753531, 130760837, 130779474.
2) Geranyl diphosphate + Isopentenyl diphosphate <=> trans,trans-Farnesyl diphosphate. Geranyl diphosphate + Isopentenyl diphosphate <=> Diphosphate + trans,trans-Farnesyl diphosphate (R02003, EC 2.5.1.10). Catalysed by farnesyl diphosphate synthase: 130761149, 130790462; geranylgeranyl diphosphate synthase, type II: 130758066, 130758187, 130760014, 130769070, 130772520, 130777538, 130777635, 130779030, 130784709.
3) trans,trans-Farnesyl diphosphate + Isopentenyl diphosphate <=> Geranylgeranyl diphosphate. trans,trans-Farnesyl diphosphate + Isopentenyl diphosphate <=> Diphosphate + Geranylgeranyl diphosphate (R02061, EC 2.5.1.29). Catalysed by geranylgeranyl diphosphate synthase, type II: 130758066, 130758187, 130760014, 130769070, 130772520, 130777538, 130777635, 130779030, 130784709.

[Tyrosine biosynthesis, chorismate => arogenate => tyrosine (module M00040, complete in this genome)]
1) Chorismate <=> Prephenate (R01715, EC 5.4.99.5). Catalysed by chorismate mutase: CM2 (130766337), CM1 (130773974), 130777681, 130789300, 130792253.
2) Prephenate <=> L-Arogenate. Oxaloacetate + L-Arogenate <=> L-Aspartate + Prephenate (R01731, EC 2.6.1.78). Catalysed by bifunctional aspartate aminotransferase and glutamate/aspartate-prephenate aminotransferase: 130784834, AAT (130785629), 130785639.
3) L-Arogenate <=> L-Tyrosine. L-Arogenate + NADP+ <=> L-Tyrosine + CO2 + NADPH + H+ (R00733, EC 1.3.1.78). Catalysed by arogenate dehydrogenase (NADP+), plant: 130790975, 130792365, 130796152.

[Flavonoid biosynthesis, naringenin => pelargonidin (module M00138, complete in this genome)]
1) Naringenin <=> Dihydrokaempferol. Naringenin + 2-Oxoglutarate + Oxygen <=> Dihydrokaempferol + Succinate + CO2 (R02444, EC 1.14.11.9). Catalysed by naringenin 3-dioxygenase: 130783998, 130785573, 130786885, 130786914.
2) Dihydrokaempferol <=> cis-3,4-Leucopelargonidin. cis-3,4-Leucopelargonidin + NADP+ <=> Dihydrokaempferol + NADPH + H+ (R03123, EC 1.1.1.219). Catalysed by bifunctional dihydroflavonol 4-reductase/flavanone 4-reductase: 130758800, 130783480, 130784840.
3) cis-3,4-Leucopelargonidin <=> Pelargonidin. cis-3,4-Leucopelargonidin + 2-Oxoglutarate + Oxygen <=> Pelargonidin + Succinate + CO2 + 2 H2O (R04276, EC 1.14.20.4). Catalysed by anthocyanidin synthase: 130765742, 130773081, 130795865.

[Cysteine biosynthesis, serine => cysteine (module M00021, complete in this genome)]
1) L-Serine <=> O-Acetyl-L-serine. L-Serine + Acetyl-CoA <=> O-Acetyl-L-serine + CoA (R00586, EC 2.3.1.30). Catalysed by serine O-acetyltransferase: 130751964, 130772485, 130772505, 130778107, 130782294, 130794411, SERAT1;1 (130795979).
2) O-Acetyl-L-serine + Hydrogen sulfide <=> L-Cysteine. O-Acetyl-L-serine + Hydrogen sulfide <=> L-Cysteine + Acetate (R00897, EC 2.5.1.47). Catalysed by cysteine synthase: 130751822, 130776971, 130781699, 130785696, 130786281, 130786282; L-3-cyanoalanine synthase/ cysteine synthase: CYSC1 (130753532).

[Plastoquinone biosynthesis, homogentisate + solanesyl-PP => plastoquinol (module M00933, complete in this genome)]
1) Homogentisate + all-trans-Nonaprenyl diphosphate <=> 2-Methyl-6-solanyl-1,4-benzoquinol. Homogentisate + all-trans-Nonaprenyl diphosphate <=> 2-Methyl-6-solanyl-1,4-benzoquinol + Diphosphate + CO2 (R08782, EC 2.5.1.117). Catalysed by homogentisate solanesyltransferase: HST (130790844).
2) 2-Methyl-6-solanyl-1,4-benzoquinol <=> Plastoquinol-9. S-Adenosyl-L-methionine + 2-Methyl-6-solanyl-1,4-benzoquinol <=> S-Adenosyl-L-homocysteine + Plastoquinol-9 (R10709, EC 2.1.1.295). Catalysed by MPBQ/MSBQ methyltransferase: APG1.

[Siroheme biosynthesis, glutamyl-tRNA => siroheme (module M00846, partly present)]
1) L-Glutamyl-tRNA(Glu) <=> (S)-4-Amino-5-oxopentanoate. Reaction R04109 (130757830, 130788644), as in step 2 of module M00121.
2) (S)-4-Amino-5-oxopentanoate <=> 5-Aminolevulinate. Reaction R02272 (130755730, 130761575, 130766876, 130774723), as in step 3 of module M00121.
3) 5-Aminolevulinate <=> Porphobilinogen. Reaction R00036 (130772847, 130786496), as in step 4 of module M00121.
4) Porphobilinogen <=> Hydroxymethylbilane. Reaction R00084 (130751211, 130771444), as in step 5 of module M00121.
5) Hydroxymethylbilane <=> Uroporphyrinogen III. Reaction R03165 (130759165), as in step 6 of module M00121.
6) Uroporphyrinogen III <=> Precorrin 2. 2 S-Adenosyl-L-methionine + Uroporphyrinogen III <=> 2 S-Adenosyl-L-homocysteine + Precorrin 2 (R03194, EC 2.1.1.107). Catalysed by uroporphyrin-III C-methyltransferase: 130782546, 130795578.
7) Precorrin 2 <=> Sirohydrochlorin. Reaction R03947. No gene is listed for this step.
8) Sirohydrochlorin <=> Siroheme. Siroheme + 2 H+ <=> Fe2+ + Sirohydrochlorin (R02864, EC 4.99.1.4). Catalysed by sirohydrochlorin ferrochelatase: SIRB (130763702).

[Ornithine-ammonia cycle (module M00978, partly present)]
1) Ammonia <=> L-Glutamine. ATP + L-Glutamate + Ammonia <=> ADP + Orthophosphate + L-Glutamine (R00253, EC 6.3.1.2). Catalysed by glutamine synthetase: 130756640, 130762968, 130771805, 130771806, 130778202, 130781803.
2) L-Glutamine <=> Carbamoyl phosphate. 2 ATP + L-Glutamine + HCO3- + H2O <=> 2 ADP + Orthophosphate + L-Glutamate + Carbamoyl phosphate (R00575, EC 6.3.5.5). Catalysed by carbamoyl-phosphate synthase large subunit: 130762436, 130767351, 130770529; carbamoyl-phosphate synthase small subunit: 130781700.
3) Carbamoyl phosphate <=> L-Citrulline. Carbamoyl phosphate + L-Ornithine <=> Orthophosphate + L-Citrulline (R01398, EC 2.1.3.3). Catalysed by ornithine carbamoyltransferase: 130785814, 130788343.
4) L-Citrulline <=> N-(L-Arginino)succinate. ATP + L-Citrulline + L-Aspartate <=> AMP + Diphosphate + N-(L-Arginino)succinate (R01954, EC 6.3.4.5). Catalysed by argininosuccinate synthase: 130750224, 130755501, 130767487.
5) N-(L-Arginino)succinate <=> L-Arginine. N-(L-Arginino)succinate <=> Fumarate + L-Arginine (R01086, EC 4.3.2.1). Catalysed by argininosuccinate lyase: 130758830, 130776394.
6) L-Arginine <=> CO2 + Ammonia. Reaction R13308. No gene is listed for this step.

[Pantothenate biosynthesis, valine/L-aspartate => pantothenate (module M00119, partly present)]
1) L-Valine <=> 3-Methyl-2-oxobutanoic acid. Reaction R01214 (130769402, 130776142, 130777351, 130777352), as in step 5 of module M00019.
2) 3-Methyl-2-oxobutanoic acid <=> 2-Dehydropantoate. 5,10-Methylenetetrahydrofolate + 3-Methyl-2-oxobutanoic acid + H2O <=> Tetrahydrofolate + 2-Dehydropantoate (R01226, EC 2.1.2.11). Catalysed by 3-methyl-2-oxobutanoate hydroxymethyltransferase: 130782980.
3) 2-Dehydropantoate <=> (R)-Pantoate. Reaction R02472. No gene is listed for this step.
4) New starting compound: L-Aspartate <=> beta-Alanine. L-Aspartate <=> beta-Alanine + CO2 (R00489, EC 4.1.1.15). Catalysed by glutamate decarboxylase: 130758177, 130778159, 130780998, 130781826.
5) (R)-Pantoate + beta-Alanine <=> Pantothenate. ATP + (R)-Pantoate + beta-Alanine <=> AMP + Diphosphate + Pantothenate (R02473, EC 6.3.2.1). Catalysed by pantoate--beta-alanine ligase: PANC (130767455).

[Trehalose biosynthesis, D-glucose-1P => trehalose (module M00565, partly present)]
1) D-Glucose 1-phosphate <=> ADP-glucose. ATP + D-Glucose 1-phosphate <=> Diphosphate + ADP-glucose (R00948, EC 2.7.7.27). Catalysed by glucose-1-phosphate adenylyltransferase: 130750958, 130759006, 130770524, APL1 (130771448), 130771454, APS2 (130784427), 130786945, 130786952, 130790239, 130790265.
2) ADP-glucose <=> Amylose. ADP-glucose + Amylose <=> ADP + Amylose (R02421, EC 2.4.1.21, 2.4.1.242). Catalysed by starch synthase: SS4 (130754493), SS1 (130767126), SS2 (130768419), 130771966, 130772946, 130777337, 130783632, 130795468; granule-bound starch synthase: 130753517.
3) Amylose <=> Starch (R02110, EC 2.4.1.18). Catalysed by 1,4-alpha-glucan branching enzyme: 130757899, 130762872, 130776010, 130783591, 130795343.
4) Starch <=> Maltodextrin. Starch + n H2O <=> (n+1) Maltodextrin (R11261, EC 3.2.1.68). Catalysed by isoamylase: ISA3 (130759034), 130762981, ISA1 (130782281).
5) Maltodextrin <=> 1-alpha-D-[(1->4)-alpha-D-Glucosyl](n-1)-alpha-D-glucopyranoside. Reaction R01824. No gene is listed for this step.
6) 1-alpha-D-[(1->4)-alpha-D-Glucosyl](n-1)-alpha-D-glucopyranoside <=> alpha,alpha-Trehalose. Reaction R11256. No gene is listed for this step.

[Mugineic acid biosynthesis, methionine => 3-epihydroxymugineic acid (module M00953, partly present)]
1) L-Methionine <=> S-Adenosyl-L-methionine. Reaction R00177 (SAM-2, 130753406, 130755607, 130757602, 130765997, 130770252, 130795887), as in step 1 of module M00368.
2) S-Adenosyl-L-methionine <=> Nicotianamine. 3 S-Adenosyl-L-methionine <=> 3 5'-Methylthioadenosine + Nicotianamine (R00075, EC 2.5.1.43). Catalysed by nicotianamine synthase: 130750111, 130754407, 130758937, 130775573, NAS4 (130778433), 130785706.
3) Nicotianamine <=> 3''-Deamino-3''-oxonicotianamine. Reaction R07277. No gene is listed for this step.
4) 3''-Deamino-3''-oxonicotianamine <=> 2'-Deoxymugineic acid. 2'-Deoxymugineic acid + NAD+ <=> 3''-Deamino-3''-oxonicotianamine + NADH + H+ (R07141, EC 1.1.1.285). Catalysed by 3''-deamino-3''-oxonicotianamine reductase: 130760396, 130771708, 130771772, 130771882, 130771895, 130771921, 130772323, 130790897. Alternatively: 2'-Deoxymugineic acid + NADP+ <=> 3''-Deamino-3''-oxonicotianamine + NADPH + H+ (R07142, EC 1.1.1.285). Catalysed by 3''-deamino-3''-oxonicotianamine reductase: 130760396, 130771708, 130771772, 130771882, 130771895, 130771921, 130772323, 130790897.
5) 2'-Deoxymugineic acid <=> Mugineic acid. Reaction R07185. No gene is listed for this step.
6) Mugineic acid <=> 3-Epihydroxymugineic acid. Reaction R07186. No gene is listed for this step.
7) From the product of step 4: 2'-Deoxymugineic acid <=> 3-Epihydroxy-2'-deoxymugineic acid. Reaction R07187. No gene is listed for this step.
8) 3-Epihydroxy-2'-deoxymugineic acid <=> 3-Epihydroxymugineic acid. Reaction R12826. No gene is listed for this step.

[Phenylalanine biosynthesis, chorismate => phenylpyruvate => phenylalanine (module M00024, partly present)]
1) Chorismate <=> Prephenate. Reaction R01715 (CM2, CM1, 130777681, 130789300, 130792253), as in step 1 of module M00040.
2) Prephenate <=> Phenylpyruvate. Prephenate <=> Phenylpyruvate + H2O + CO2 (R01373, EC 4.2.1.51, 4.2.1.91). Catalysed by arogenate/prephenate dehydratase: 130754543, 130761571, 130761731, 130764716, 130770071, ADT1 (130782973), 130789907, 130794435.
3) Phenylpyruvate <=> L-Phenylalanine. L-Phenylalanine + 2-Oxoglutarate <=> Phenylpyruvate + L-Glutamate (R00694, EC 2.6.1.1, 2.6.1.5, 2.6.1.9). Catalysed by aspartate aminotransferase, chloroplastic: 130757153, 130765960; tyrosine aminotransferase: 130751012, 130751420, 130761651, TAT7 (130763007), 130773880, 130790158, 130790620; histidinol-phosphate aminotransferase: 130765809; aspartate aminotransferase, cytoplasmic: 130757285, 130765917; aspartate aminotransferase, mitochondrial: 130764691, 130773622, ASP1 (130789344); bifunctional aspartate aminotransferase and glutamate/aspartate-prephenate aminotransferase: 130784834, AAT, 130785639.

[Flavanone biosynthesis, p-coumaroyl-CoA => liquiritigenin (module M00940, partly present)]
1) p-Coumaroyl-CoA <=> Isoliquiritigenin. p-Coumaroyl-CoA + 3 Malonyl-CoA + NADPH + H+ <=> Isoliquiritigenin + 4 CoA + 3 CO2 + NADP+ + H2O (R06568, EC 2.3.1.170). Catalysed by chalcone synthase: 130749989, 130759582, 130760407, 130775767, 130782360, 130782361.
2) Isoliquiritigenin <=> Liquiritigenin (R06556, EC 5.5.1.6). Catalysed by chalcone isomerase: 130758292, 130760074, 130764015, CHIL, 130772450, 130775704.

[Further reactions]
trans,trans-Farnesyl diphosphate <=> Presqualene diphosphate. 2 trans,trans-Farnesyl diphosphate <=> Diphosphate + Presqualene diphosphate (R00702, EC 2.5.1.21). Catalysed by farnesyl-diphosphate farnesyltransferase: 130779898, 130781354, 130785941.
Presqualene diphosphate <=> Squalene. Presqualene diphosphate + NADPH + H+ <=> Diphosphate + Squalene + NADP+ (R02872, EC 2.5.1.21). Catalysed by farnesyl-diphosphate farnesyltransferase: 130779898, 130781354, 130785941.
Squalene <=> (S)-2,3-Epoxysqualene. Squalene + Oxygen + [Reduced NADPH---hemoprotein reductase] <=> (S)-2,3-Epoxysqualene + [Oxidized NADPH---hemoprotein reductase] + H2O (R02874, EC 1.14.14.17). Catalysed by squalene monooxygenase: 130758874, 130769010, 130776567, 130780568.
Lanosterol <=> 4,4-Dimethyl-5alpha-cholesta-8,14,24-trien-3beta-ol. Lanosterol + 3 [Reduced NADPH---hemoprotein reductase] + 3 Oxygen <=> 4,4-Dimethyl-5alpha-cholesta-8,14,24-trien-3beta-ol + Formate + 3 [Oxidized NADPH---hemoprotein reductase] + 4 H2O (R05640, EC 1.14.14.154). Catalysed by sterol 14alpha-demethylase: 130772574, 130791932.
4,4-Dimethyl-5alpha-cholesta-8,14,24-trien-3beta-ol <=> 14-Demethyllanosterol. 14-Demethyllanosterol + NADP+ <=> 4,4-Dimethyl-5alpha-cholesta-8,14,24-trien-3beta-ol + NADPH + H+ (R05639, EC 1.3.1.70). Catalysed by Delta14-sterol reductase: FK.
Zymosterol <=> Fecosterol. S-Adenosyl-L-methionine + Zymosterol <=> S-Adenosyl-L-homocysteine + Fecosterol (R04427, EC 2.1.1.41). Catalysed by sterol 24-C-methyltransferase: 130756790, 130780608, 130782335.
Isopentenyl phosphate <=> Isopentenyl diphosphate. ATP + Isopentenyl phosphate <=> ADP + Isopentenyl diphosphate (R10093, EC 2.7.4.26). Catalysed by isopentenyl phosphate kinase: 130779427.
(S)-2,3-Epoxysqualene <=> beta-Amyrin (R06469, EC 5.4.99.39). Catalysed by beta-amyrin synthase: 130757670, 130757740.
beta-Amyrin <=> Oleanolic acid. beta-Amyrin + 3 Oxygen + 3 [Reduced NADPH---hemoprotein reductase] <=> Oleanolic acid + 3 [Oxidized NADPH---hemoprotein reductase] + 4 H2O (R10924, EC 1.14.14.126). Catalysed by beta-amyrin 28-monooxygenase: 130755812, 130756802, 130761298, 130763515, 130767376, 130771626, 130772291, 130777959, 130782013, 130783107, 130783116, 130786170, 130786207.
(+)-Pinoresinol <=> Lariciresinol. Lariciresinol + NADP+ <=> (+)-Pinoresinol + NADPH + H+ (R10225, EC 1.23.1.1). Catalysed by pinoresinol/lariciresinol reductase: 130763691, 130765593, 130766469, 130766914.
Lariciresinol <=> Secoisolariciresinol. Secoisolariciresinol + NADP+ <=> Lariciresinol + NADPH + H+ (R10226, EC 1.23.1.2). Catalysed by pinoresinol/lariciresinol reductase: 130763691, 130765593, 130766469, 130766914.
4-Hydroxybenzoate + all-trans-Polyprenyl diphosphate <=> 4-Hydroxy-3-polyprenylbenzoate. all-trans-Polyprenyl diphosphate + 4-Hydroxybenzoate <=> 4-Hydroxy-3-polyprenylbenzoate + Diphosphate (R05000, EC 2.5.1.39). Catalysed by 4-hydroxybenzoate polyprenyltransferase: PPT1 (130755682).
2-Methoxy-6-all-trans-polyprenyl-1,4-benzoquinol <=> 5-Methoxy-2-methyl-3-(all-trans-polyprenyl)benzene-1,4-diol. S-Adenosyl-L-methionine + 2-Methoxy-6-all-trans-polyprenyl-1,4-benzoquinol <=> S-Adenosyl-L-homocysteine + 5-Methoxy-2-methyl-3-(all-trans-polyprenyl)benzene-1,4-diol (R09737, EC 2.1.1.201). Catalysed by 2-methoxy-6-polyprenyl-1,4-benzoquinol methylase: 130764442.
Indoleglycerol phosphate <=> Indole. Indoleglycerol phosphate <=> Indole + D-Glyceraldehyde 3-phosphate (R02340, EC 4.2.1.20). Catalysed by tryptophan synthase alpha chain: 130751875; tryptophan synthase beta chain: 130751511, 130754398, 130773327, 130788962; tryptophan synthase beta chain: TSBTYPE2.
Formononetin <=> 2'-Hydroxyformononetin. Formononetin + [Reduced NADPH---hemoprotein reductase] + Oxygen <=> 2'-Hydroxyformononetin + [Oxidized NADPH---hemoprotein reductase] + H2O (R06560, EC 1.14.14.89, 1.14.14.90). Catalysed by isoflavone/4'-methoxyisoflavone 2'-hydroxylase: 130768141, 130768404, 130768406, 130769430, 130776575, 130776668, 130777390, 130784324, 130784385.
Canthaxanthin <=> Phoenicoxanthin. Canthaxanthin + 2 Reduced ferredoxin + H+ + Oxygen <=> Phoenicoxanthin + 2 Oxidized ferredoxin + H2O (R07568, EC 1.14.15.24). Catalysed by beta-carotene 3-hydroxylase: 130753097, 130773709.
Phoenicoxanthin <=> Astaxanthin. Phoenicoxanthin + 2 Reduced ferredoxin + H+ + Oxygen <=> Astaxanthin + 2 Oxidized ferredoxin + H2O (R07572, EC 1.14.15.24). Catalysed by beta-carotene 3-hydroxylase: 130753097, 130773709.
L-Arogenate <=> L-Phenylalanine. L-Arogenate <=> L-Phenylalanine + H2O + CO2 (R00691, EC 4.2.1.51, 4.2.1.91). Catalysed by arogenate/prephenate dehydratase: 130754543, 130761571, 130761731, 130764716, 130770071, ADT1, 130789907, 130794435.
L-Glutamate + L-Cysteine => gamma-L-Glutamyl-L-cysteine. ATP + L-Glutamate + L-Cysteine <=> ADP + Orthophosphate + gamma-L-Glutamyl-L-cysteine (R00894, EC 6.3.2.2). Catalysed by glutamate---cysteine ligase: 130753901, 130793598.
(S)-2,3-Epoxysqualene <=> Lupeol (R06466, EC 5.4.99.41). Catalysed by lupeol synthase: 130784273.
beta-Sitosterol <=> Stigmasterol. beta-Sitosterol + NADPH + H+ + Oxygen <=> Stigmasterol + NADP+ + 2 H2O (R07489, EC 1.14.19.41). Catalysed by sterol 22-desaturase: 130755298.
24-Methylenecholesterol <=> 24-epi-Campesterol. 24-Methylenecholesterol + NADPH + H+ <=> 24-epi-Campesterol + NADP+ (R11096, EC 1.3.1.-). Catalysed by Delta24-sterol reductase: DWF1.
24-epi-Campesterol <=> Brassicasterol. 24-epi-Campesterol + NADPH + H+ + Oxygen <=> Brassicasterol + NADP+ + 2 H2O (R11097, EC 1.14.19.41). Catalysed by sterol 22-desaturase: 130755298.
Campest-4-en-3-one <=> 5alpha-Campestan-3-one. Campest-4-en-3-one + NADPH + H+ <=> 5alpha-Campestan-3-one + NADP+ (R07429, EC 1.3.1.22). Catalysed by steroid 5-alpha-reductase: 130775674, 130794369.
Campestanol <=> 6-Deoxocathasterone. Campestanol + Oxygen + [Reduced NADPH---hemoprotein reductase] <=> 6-Deoxocathasterone + [Oxidized NADPH---hemoprotein reductase] + H2O (R07454, EC 1.14.14.178). Catalysed by steroid 22S-hydroxylase: DWF4; steroid 22S-hydroxylase: 130751713, 130768547.
6-Deoxocathasterone <=> 6-Deoxoteasterone. 6-Deoxocathasterone + Oxygen <=> 6-Deoxoteasterone + H2O (R07448, EC 1.14.-.-). Catalysed by 3-epi-6-deoxocathasterone 23-monooxygenase: ROT3; 3-epi-6-deoxocathasterone 23-monooxygenase: 130750033, 130762039, 130787573.
6-Deoxoteasterone <=> 3-Dehydro-6-deoxoteasterone. 6-Deoxoteasterone + [Reduced NADPH---hemoprotein reductase] + Oxygen <=> 3-Dehydro-6-deoxoteasterone + [Oxidized NADPH---hemoprotein reductase] + 2 H2O (R12965, EC 1.14.19.79). Catalysed by 3beta,22alpha-dihydroxysteroid 3-dehydrogenase: 130762959, 130764251, 130774808, 130774809, 130792753.
6-Oxocampestanol <=> Cathasterone. 6-Oxocampestanol + Oxygen + NADPH <=> Cathasterone + NADP+ + H2O (R07430, EC 1.14.13.-). Catalysed by steroid 22S-hydroxylase: DWF4.
Cathasterone <=> Teasterone. Cathasterone + Oxygen + Reduced acceptor <=> Teasterone + H2O + Acceptor (R07431, EC 1.14.-.-). Catalysed by 3-epi-6-deoxocathasterone 23-monooxygenase: ROT3; 3-epi-6-deoxocathasterone 23-monooxygenase: 130750033, 130762039, 130787573.
Typhasterol <=> Castasterone. Typhasterol + NADPH + H+ + Oxygen <=> Castasterone + NADP+ + H2O (R07470, EC 1.14.-.-). Catalysed by typhasterol/6-deoxotyphasterol 2alpha-hydroxylase: 130787267, 130796458.
trans,trans-Farnesyl diphosphate <=> ditrans,polycis-Polyprenyl diphosphate. trans,trans-Farnesyl diphosphate + n Isopentenyl diphosphate <=> ditrans,polycis-Polyprenyl diphosphate + n Diphosphate (R05556, EC 2.5.1.87). Catalysed by ditrans,polycis-polyprenyl diphosphate synthase: 130761309, 130784454, 130784655, 130786697, LEW1 (130786698).
trans,trans-Farnesyl diphosphate <=> S-Farnesyl protein. trans,trans-Farnesyl diphosphate + Protein-cysteine <=> S-Farnesyl protein + Diphosphate (R09844, EC 2.5.1.58). Catalysed by protein farnesyltransferase subunit beta: 130753937, 130769360; protein farnesyltransferase/geranylgeranyltransferase type-1 subunit alpha: 130750811, 130775985.
S-Farnesyl protein <=> Protein C-terminal S-farnesyl-L-cysteine. S-Farnesyl protein + H2O <=> Protein C-terminal S-farnesyl-L-cysteine + Peptide (R09845, EC 3.4.24.84). Catalysed by STE24 endopeptidase: 130781808, 130792498; intramembrane prenyl-peptidase: FACE2 (130788922).
Protein C-terminal S-farnesyl-L-cysteine <=> Protein C-terminal S-farnesyl-L-cysteine methyl ester. S-Adenosyl-L-methionine + Protein C-terminal S-farnesyl-L-cysteine <=> S-Adenosyl-L-homocysteine + Protein C-terminal S-farnesyl-L-cysteine methyl ester (R04496, EC 2.1.1.100). Catalysed by protein-S-isoprenylcysteine O-methyltransferase: 130750778, 130775083.
Farnesylcysteine <=> 2-trans,6-trans-Farnesal. Farnesylcysteine + Oxygen + H2O <=> 2-trans,6-trans-Farnesal + L-Cysteine + Hydrogen peroxide (R09562, EC 1.8.3.5, 1.8.3.6). Catalysed by prenylcysteine oxidase / farnesylcysteine lyase: FCLY (130785455).
Protein C-terminal S-farnesyl-L-cysteine <=> Protein C-terminal S-farnesyl-L-cysteine methyl ester. Protein C-terminal S-farnesyl-L-cysteine + Methanol <=> Protein C-terminal S-farnesyl-L-cysteine methyl ester + H2O (R09846, EC 3.1.1.-). Catalysed by prenylcysteine alpha-carboxyl methylesterase: 130768393, 130772348, 130774170, 130790776.
Lanosterol <=> 4,4-Dimethyl-5alpha-cholesta-8,14,24-trien-3beta-ol. Lanosterol + 6 Reduced ferredoxin + 6 H+ + 3 Oxygen <=> 4,4-Dimethyl-5alpha-cholesta-8,14,24-trien-3beta-ol + Formate + 6 Oxidized ferredoxin + 4 H2O (R12323, EC 1.14.15.36). Catalysed by sterol 14alpha-demethylase: 130772574, 130791932.
Zymosterol <=> 5alpha-Cholest-8-en-3beta-ol. Zymosterol + NADPH + H+ <=> 5alpha-Cholest-8-en-3beta-ol + NADP+ (R07498, EC 1.3.1.72). Catalysed by Delta24-sterol reductase: DWF1.
Acyl-carrier protein + Malonyl-CoA <=> Malonyl-[acyl-carrier protein]. Malonyl-CoA + Acyl-carrier protein <=> CoA + Malonyl-[acyl-carrier protein] (R01626, EC 2.3.1.39). Catalysed by [acyl-carrier-protein] S-malonyltransferase: 130794219.
Acetyl-CoA + Oxaloacetate <=> Citrate. ATP + Citrate + CoA <=> ADP + Orthophosphate + Acetyl-CoA + Oxaloacetate (R00352, EC 2.3.3.8). Catalysed by ATP citrate (pro-S)-lyase: 130754345, 130760759, 130763382, 130771294, 130771403, 130780063, 130790981.
Acetyl-CoA <=> Malonyl-CoA. ATP + Acetyl-CoA + HCO3- <=> ADP + Orthophosphate + Malonyl-CoA (R00742, EC 6.4.1.2). Catalysed by acetyl-CoA carboxylase, biotin carboxylase subunit: 130783551, 130795792; acetyl-CoA carboxylase carboxyl transferase subunit alpha: 130764223, 130794350; acetyl-CoA carboxylase biotin carboxyl carrier protein: 130754958, 130759677, 130762127, 130763325; acetyl-CoA carboxylase / biotin carboxylase 1: 130786036, 130787864.
Acetaldehyde <=> Acetate. Acetaldehyde + NAD+ + H2O <=> Acetate + NADH + H+ (R00710, EC 1.2.1.3). Catalysed by aldehyde dehydrogenase (NAD+): 130750447, 130767257, 130767358, 130770329, 130772465, 130772844, 130780243, ALDH3F1 (130783741), 130786550, 130788545; aldehyde dehydrogenase family 7 member A1: ALDH7B4 (130762503).
Acetate <=> Acetyl-CoA. ATP + Acetate + CoA <=> AMP + Diphosphate + Acetyl-CoA (R00235, EC 6.2.1.1). Catalysed by acetyl-CoA synthetase: ACS (130775225); acetate/butyrate---CoA ligase: 130772294.
Propanoyl-CoA + Acetyl-CoA <=> 2-Methylacetoacetyl-CoA. Propanoyl-CoA + Acetyl-CoA <=> CoA + 2-Methylacetoacetyl-CoA (R00927, EC 2.3.1.16). Catalysed by acetyl-CoA acyltransferase 1: 130750015, 130759669, 130770736.
cis-beta-D-Glucosyl-2-hydroxycinnamate <=> cis-2-Hydroxycinnamate. cis-beta-D-Glucosyl-2-hydroxycinnamate + H2O <=> cis-2-Hydroxycinnamate + D-Glucose (R04998, EC 3.2.1.21). Catalysed by beta-glucosidase: BGLU41 (130755207), BGLU42 (130759796), 130762596, 130762597, 130768530, 130770402, 130770748, 130771081, 130773074, 130779221, 130783511, 130783512, 130783513, 130784000, 130791995; beta-glucosidase: 130757098, 130757146, 130762769, 130770578, 130773519, 130782029, 130789247, 130795567; beta-glucosidase: 130751122, 130759604, 130778905, 130796074.
trans-Cinnamate <=> Cinnamoyl-CoA. ATP + trans-Cinnamate + CoA <=> AMP + Diphosphate + Cinnamoyl-CoA (R02255, EC 6.2.1.12). Catalysed by 4-coumarate--CoA ligase: 130760605, 130763158, 130764968, 130765850, 130766995, 130767777, ACOS5, 130772599, 130789938, 130790973, 130795981.
Cinnamoyl-CoA <=> p-Coumaroyl-CoA. Cinnamoyl-CoA + [Reduced NADPH---hemoprotein reductase] + Oxygen <=> p-Coumaroyl-CoA + [Oxidized NADPH---hemoprotein reductase] + H2O (R08815, EC 1.14.14.91). Catalysed by trans-cinnamate 4-monooxygenase: 130769778, 130782095, 130795822.
p-Coumaroyl-CoA <=> p-Coumaroyl quinic acid. p-Coumaroyl-CoA + Quinate <=> CoA + p-Coumaroyl quinic acid (R07432, EC 2.3.1.133). Catalysed by shikimate O-hydroxycinnamoyltransferase: 130750166, 130758162, 130767315, 130771231, 130773001, 130773004, 130773011, 130773013, 130773014, 130773015, 130773041, 130773042, 130775532, 130777225, 130782149, SHT, 130788394, 130788395, 130788402, 130789768, 130790612, 130790650, 130790710, 130790722, 130790755, 130790790, 130790956, 130790957, 130791428, 130791515, 130791516.
p-Coumaroyl quinic acid <=> Chlorogenate. p-Coumaroyl quinic acid + [Reduced NADPH---hemoprotein reductase] + Oxygen <=> Chlorogenate + [Oxidized NADPH---hemoprotein reductase] + H2O (R04342, EC 1.14.14.96). Catalysed by 5-O-(4-coumaroyl)-D-quinate 3'-monooxygenase: 130755199, 130777412, 130786255.
Caffeoyl-CoA <=> Chlorogenate. Caffeoyl-CoA + Quinate <=> CoA + Chlorogenate (R01945, EC 2.3.1.133). Catalysed by shikimate O-hydroxycinnamoyltransferase: 130750166, 130758162, 130767315, 130771231, 130773001, 130773004, 130773011, 130773013, 130773014, 130773015, 130773041, 130773042, 130775532, 130777225, 130782149, SHT, 130788394, 130788395, 130788402, 130789768, 130790612, 130790650, 130790710, 130790722, 130790755, 130790790, 130790956, 130790957, 130791428, 130791515, 130791516.
Caffeoyl-CoA <=> Eriodictyol chalcone. Caffeoyl-CoA + 3 Malonyl-CoA <=> Eriodictyol chalcone + 4 CoA + 3 CO2 (R07988, EC 2.3.1.74). Catalysed by chalcone synthase: 130749989, 130759582, 130760407, 130775767, 130782360, 130782361.
Very-long-chain acyl-CoA + Malonyl-CoA <=> Very-long-chain 3-oxoacyl-CoA. Very-long-chain acyl-CoA + Malonyl-CoA <=> Very-long-chain 3-oxoacyl-CoA + CO2 + CoA (R10825, EC 2.3.1.199). Catalysed by 3-ketoacyl-CoA synthase: 130752590, 130753392, KCS1 (130753925), 130756125, 130756434, 130761913, 130763587, 130763682, 130765413, 130765624, 130766472, 130768657, 130770060, 130771458, 130774066, 130775625, KCS7 (130778626), 130779868, 130781863, 130782374, 130785659, 130786847, 130787109, 130788074, 130788349, 130788560, 130790517.
Malonyl-CoA <=> Dodecanoyl-[acyl-carrier protein]. Malonyl-CoA + Acetyl-CoA <=> Dodecanoyl-[acyl-carrier protein] (R11671). Catalysed by 3-oxoacyl-[acyl-carrier protein] reductase: 130749976, 130771768, 130772050, 130773045, 130780904, 130791554, 130792064; enoyl-[acyl-carrier protein] reductase I: 130770834, 130781463, 130785559; [acyl-carrier-protein] S-malonyltransferase: 130794219.
4-Hydroxybenzoate + all-trans-Nonaprenyl diphosphate <=> 3-Nonaprenyl-4-hydroxybenzoate. all-trans-Nonaprenyl diphosphate + 4-Hydroxybenzoate <=> Diphosphate + 3-Nonaprenyl-4-hydroxybenzoate (R07273, EC 2.5.1.39). Catalysed by 4-hydroxybenzoate polyprenyltransferase: PPT1.
(9Z,12Z,15Z)-Octadecatrienoic acid <=> 9(S)-HPOT. (9Z,12Z,15Z)-Octadecatrienoic acid + Oxygen <=> 9(S)-HPOT (R07864, EC 1.13.11.12). Catalysed by lipoxygenase: 130762850, 130769686, 130770348, 130770637, 130771080, LOX6, 130781861.
9(S)-HPOT <=> 9,10-EOT. 9(S)-HPOT <=> 9,10-EOT + H2O (R07865, EC 4.2.1.92). Catalysed by hydroperoxide dehydratase: 130758089, 130787469, 130787781, 130788113.
9(S)-HPOT <=> 3,6-Nonadienal + 9-Oxononanoic acid. 9(S)-HPOT <=> 9-Oxononanoic acid + 3,6-Nonadienal (R07868). Catalysed by hydroperoxide lyase: 130762027, 130791910.
(9Z,12Z,15Z)-Octadecatrienoic acid <=> 2(R)-HPOT. (9Z,12Z,15Z)-Octadecatrienoic acid + Oxygen <=> 2(R)-HPOT (R12775, EC 1.13.11.92). Catalysed by fatty acid alpha-dioxygenase: 130768412.
13(S)-HPOT <=> 3-Hexenal + 12-Oxo-9(Z)-dodecenoic acid. 13(S)-HPOT <=> 12-Oxo-9(Z)-dodecenoic acid + 3-Hexenal (R07870). Catalysed by hydroperoxide lyase: 130762027, 130791910.
3-Hexenal <=> 3-Hexenol. 3-Hexenal + NADH + H+ <=> 3-Hexenol + NAD+ (R10783, EC 1.1.1.1). Catalysed by alcohol dehydrogenase class-P: 130781611, 130787307.
Mandelonitrile <=> Hydrogen cyanide. Mandelonitrile <=> Hydrogen cyanide + Benzaldehyde (R01767, EC 4.1.2.10). Catalysed by (R)-mandelonitrile lyase: 130796241.
L-Cysteine + Hydrogen cyanide <=> 3-Cyano-L-alanine. L-Cysteine + Hydrogen cyanide <=> Hydrogen sulfide + 3-Cyano-L-alanine (R03524, EC 4.4.1.9). Catalysed by L-3-cyanoalanine synthase/ cysteine synthase: CYSC1.
3-Cyano-L-alanine <=> L-Aspartate. 3-Cyano-L-alanine + 2 H2O <=> L-Aspartate + Ammonia (R00486, EC 3.5.5.4). Catalysed by beta-cyano-L-alanine hydratase/nitrilase: 130762686.
